Glycerolipid metabolism in Shewanella violacea DSS12
Subsystem of KBase model GCF_000091325.1, a genome-scale metabolic model of Shewanella violacea DSS12. It holds 3 reactions and 6 genes.
The model file names no subsystems; reactions are grouped by the subsystem or pathway that their identifiers have in BiGG, VMH, KEGG or MetaCyc, so a group may be only a fragment of its pathway.

- ATP + Glycerol ⇌ ADP + H+ + Glycerol-3-phosphate in the cytosol. ATP:glycerol 3-phosphotransferase (EC 2.7.1.30), encoded by SVI_RS19115.
- NAD + Glycerol ⇌ NADH + H+ + D-Glyceraldehyde in the cytosol. Glycerol:NAD+ oxidoreductase (EC 1.1.1.-, 1.1.1.1, 1.1.1.21), encoded by SVI_RS05030 and SVI_RS09525 and SVI_RS09070.
- H2O + NAD + D-Glyceraldehyde → NADH + 2 H+ + Glycerate in the cytosol. D-Glyceraldehyde:NAD+ oxidoreductase (EC 1.2.1.3), encoded by SVI_RS07855 and SVI_RS11635.

Genes: SVI_RS19115, SVI_RS05030, SVI_RS09525, SVI_RS09070, SVI_RS07855, SVI_RS11635